Pinene, camphor and geraniol degradation - Rhodococcus sp. p52
KEGG pathway rhq00907
Organism: Rhodococcus sp. p52 (Prokaryotes > Bacteria > Actinomycetota > Rhodococcus)
Genes are placed on KEGG's reference pathway by orthology. The organism may not use every step.
Only part of this genome's gene assignments is listed here.
Class: Metabolism > Metabolism of terpenoids and polyketides

Reactions:
- 3-Hydroxy-3-(4-methylpent-3-en-1-yl)glutaryl-CoA => 7-Methyl-3-oxo-6-octenoyl-CoA. 3-Hydroxy-3-(4-methylpent-3-en-1-yl)glutaryl-CoA <=> 7-Methyl-3-oxo-6-octenoyl-CoA + Acetate (R08090, EC 4.1.3.4). Catalysed by hydroxymethylglutaryl-CoA lyase: IM25_12690.
- 7-Methyl-3-oxo-6-octenoyl-CoA => 5-Methylhex-4-enoyl-CoA. 7-Methyl-3-oxo-6-octenoyl-CoA + CoA <=> 5-Methylhex-4-enoyl-CoA + Acetyl-CoA (R08091, EC 2.3.1.16). Catalysed by acetyl-CoA acyltransferase: IM25_05505, IM25_07250, IM25_09000, IM25_09110, IM25_14575.
- (2E)-5-Methylhexa-2,4-dienoyl-CoA => 3-Hydroxy-5-methylhex-4-enoyl-CoA. (2E)-5-Methylhexa-2,4-dienoyl-CoA + H2O <=> 3-Hydroxy-5-methylhex-4-enoyl-CoA (R08093, EC 4.2.1.17). Catalysed by enoyl-CoA hydratase: IM25_13775, IM25_20955; 3-hydroxyacyl-CoA dehydrogenase / enoyl-CoA hydratase / 3-hydroxybutyryl-CoA epimerase: IM25_08045.
- 3-Hydroxy-5-methylhex-4-enoyl-CoA => 5-Methyl-3-oxo-4-hexenoyl-CoA. 3-Hydroxy-5-methylhex-4-enoyl-CoA + NAD+ <=> 5-Methyl-3-oxo-4-hexenoyl-CoA + NADH + H+ (R08094, EC 1.1.1.35). Catalysed by 3-hydroxyacyl-CoA dehydrogenase: IM25_21175; 3-hydroxyacyl-CoA dehydrogenase / enoyl-CoA hydratase / 3-hydroxybutyryl-CoA epimerase: IM25_08045.
- 5-Methyl-3-oxo-4-hexenoyl-CoA => 3-Methylcrotonyl-CoA. 5-Methyl-3-oxo-4-hexenoyl-CoA + CoA <=> 3-Methylcrotonyl-CoA + Acetyl-CoA (R08095, EC 2.3.1.16). Catalysed by acetyl-CoA acyltransferase: IM25_05505, IM25_07250, IM25_09000, IM25_09110, IM25_14575.
- cis-2-Methyl-5-isopropylhexa-2,5-dienoyl-CoA => 3-Hydroxy-2,6-dimethyl-5-methylene-heptanoyl-CoA. cis-2-Methyl-5-isopropylhexa-2,5-dienoyl-CoA + H2O <=> 3-Hydroxy-2,6-dimethyl-5-methylene-heptanoyl-CoA (R06411, EC 4.2.1.17). Catalysed by enoyl-CoA hydratase: IM25_13775, IM25_20955; 3-hydroxyacyl-CoA dehydrogenase / enoyl-CoA hydratase / 3-hydroxybutyryl-CoA epimerase: IM25_08045.
- trans-2-Methyl-5-isopropylhexa-2,5-dienoyl-CoA => 3-Hydroxy-2,6-dimethyl-5-methylene-heptanoyl-CoA. trans-2-Methyl-5-isopropylhexa-2,5-dienoyl-CoA + H2O <=> 3-Hydroxy-2,6-dimethyl-5-methylene-heptanoyl-CoA (R06412, EC 4.2.1.17). Catalysed by enoyl-CoA hydratase: IM25_13775, IM25_20955; 3-hydroxyacyl-CoA dehydrogenase / enoyl-CoA hydratase / 3-hydroxybutyryl-CoA epimerase: IM25_08045.
